Sulfur metabolism in Salmonella enterica subsp enterica serovar Enteritidis str SE8a
Subsystem of AGORA2 Salmonella enterica subsp enterica serovar Enteritidis str SE8a, a genome-scale metabolic model of Salmonella enterica subsp enterica serovar Enteritidis str SE8a, version 2.01. It holds 13 reactions and 23 genes.

1. S-Alkyl-L-cysteine S-oxide alkyl-sulfenate-lyase
   S-Alkyl-L-cysteine S-oxide <-> 2-aminoacrylic acid + Alkyl sulfenate  (cytosol)
   Genes: WP_000130274.1 or SEE8A_RS37020

2. Adenosine phosphosulfate reductase (Menaquinol), EC 1.8.4.8
   Menaquinol 8 + Phosphoadenosine phosphosulfate -> 2 H+ + Menaquinone 8 + adenosine 3,5-bismonophosphate(4-) + Sulfite  (cytosol)
   Genes: 696870.3.2956_12.peg

3. 3-Phosphoadenylylsulfate:triglucosyl-1-O-alkyl-2-O-acylglycerol 6-sulfotransferase
   alpha-D-Glucosyl-1,6-alpha-D-glucosyl-1,6-alpha-D-glucosyl-1,3-1-O- alkyl-2-O-acylglycerol + Phosphoadenosine phosphosulfate <-> 6-Sulfo-alpha-D-glucosyl-1,6-alpha-D-glucosyl-1,6-alpha-D-glucosyl- 1,3-1-O-alkyl-2-O-acylglycerol + H+ + adenosine 3,5-bismonophosphate(4-)  (cytosol)
   Genes: WP_000460259.1 or WP_000899631.1

4. sulfite reductase (NADPH2), EC 1.8.1.2
   5 H+ + 3 NADPH + Sulfite -> 3 H2O + Hydrogen sulfide + 3 NADP+  (cytosol)
   Genes: 696870.3.2957_14.peg or 696870.3.2958_15.peg or 696870.3.2959_15.peg

5. Thiosulfate thiol sulfurtransferase
   2 Reduced glutathione + thiosulfate(2-) <-> Oxidized glutathione + Hydrogen sulfide + Sulfite  (cytosol)
   Genes: WP_001676253.1 or WP_000143859.1
   MetaNetX MNXR84885

6. Thiosulfate Sulfurtransferase, EC 2.8.1.1
   hydrogen cyanide + thiosulfate(2-) <-> H+ + Sulfite + thiocyanate  (cytosol)
   Genes: SEE8A_RS28830
   MetaNetX MNXR68599

7. thiol-containing-reductant:hydroperoxide oxidoreductase
   2 Aryl thiol + Hydroperoxide <-> H2O + alcohol + Oxidized thiol-containing reductant (R-S-S-R)  (cytosol)
   Genes: WP_001068686.1 or WP_000152297.1

8. 2-mercaptoethanesulfonate,acetoacetate:NADP+ oxidoreductase
   Acetoacetate + Coenzyme M + NADP+ <-> CO2 + NADPH + 2-(2-Oxopropylthio)ethanesulfonate  (cytosol)
   Genes: WP_000537407.1

9. S-Methyl-3-phospho-1-thio-D-glycerate phosphohydrolase
   H2O + S-Methyl-3-phospho-1-thio-D-glycerate <-> H+ + S-Methyl-1-thio-D-glycerate + phosphate  (cytosol)
   Genes: WP_000359649.1 or SEE8A_RS28620

10. Sulfoacetaldehyde acetyltransferase, EC 2.3.3.15
   phosphate + Sulfoacetaldehyde -> Acetyl phosphate + H+ + Sulfite  (cytosol)
   Genes: WP_000132748.1 or SEE8A_RS31605

11. Sulfate adenyltransferase, EC 2.7.7.4
   ATP + GTP + H2O + sulfate -> 5-adenylyl sulfate(2-) + GDP + phosphate + Diphosphate  (cytosol)
   Genes: (SEE8A_RS38520 or WP_000372384.1) and SEE8A_RS38515
   MetaNetX MNXR69878

12. AMP,sulfite:thioredoxin-disulfide oxidoreductase(adenosine-5-phosphosulfate-forming), EC 1.8.4.10
   H2O + Phosphoadenosine phosphosulfate + Reduced thioredoxin -> AMP + 2 H+ + phosphate + Sulfite + Oxidized thioredoxin  (cytosol)
   Genes: SEE8A_RS38575 and unknown gene
   MetaNetX MNXR81713

13. Thioredoxin reductase (EC 1.8.1.9)
   H+ + NADPH + Oxidized thioredoxin <-> NADP+ + Reduced thioredoxin  (cytosol)
   Genes: SEE8A_RS46510
   MetaNetX MNXR84310